Alanine and Aspartate Metabolism in an organism or community that the file does not name
Subsystem of SRR9275565.asm1 (Gibbons-Lab/2021_microbiome_course_data), a genome-scale metabolic model of an organism or community that the file does not name. It holds 9 reactions and 12 genes.
The model file names no subsystems; reactions are grouped by the subsystem or pathway that their identifiers have in BiGG, VMH, KEGG or MetaCyc, so a group may be only a fragment of its pathway.

1. Alanine racemase, EC 5.1.1.1
   L-Alanine <-> D-Alanine  (cytosol)
   Genes: k141_336_29 or k141_712_153

2. L-alanine transaminase, EC 2.6.1.2
   2-Oxoglutarate + L-Alanine <-> L-Glutamate + Pyruvate  (cytosol)
   Genes: k141_70_12 or k141_772_19

3. Aspartate transaminase, EC 2.6.1.1
   2-Oxoglutarate + L-Aspartate <-> L-Glutamate + Oxaloacetate  (cytosol)
   Genes: k141_336_89 or k141_70_12 or k141_726_108 or k141_772_19

4. E L-alanine-alpha-keto acid aminotransferase, EC 2.6.1.12
   L-Alanine + Oxaloacetate <-> L-Aspartate + Pyruvate  (cytosol)
   Genes: k141_582_19

5. Asparagine synthase (glutamine-hydrolysing), EC 6.3.5.4
   L-Aspartate + ATP + L-Glutamine + H2O -> AMP + L-Asparagine + L-Glutamate + H+ + Diphosphate  (cytosol)
   Genes: k141_668_195 or k141_755_29

6. L-asparaginase, EC 3.5.1.1, 3.5.1.38, 3.5.5.4
   L-Asparagine + H2O -> L-Aspartate + Ammonium  (cytosol)
   Genes: k141_668_237 or k141_755_29

7. Asparagine synthetase, EC 6.3.1.1, 6.3.5.4
   L-Aspartate + ATP + Ammonium -> AMP + L-Asparagine + H+ + Diphosphate  (cytosol)
   Genes: k141_668_195 or k141_894_41

8. L-aspartate oxidase, EC 1.4.3.16, 1.4.3.2
   L-Aspartate + H2O + O2 -> Hydrogen peroxide + Ammonium + Oxaloacetate  (cytosol)
   Genes: k141_752_40

9. L-asparaginase, EC 3.5.1.1, 3.5.1.38, 3.5.5.4
   L-Asparagine + H2O -> L-Aspartate + Ammonium  (periplasm)
   Genes: k141_668_237

Genes: k141_336_29, k141_712_153, k141_70_12, k141_772_19, k141_668_237, k141_755_29, k141_668_195, k141_894_41, k141_752_40, k141_336_89, k141_726_108, k141_582_19